AGORA2 Mycoplasma hominis ATCC 23114: Methionine and cysteine metabolism
Organism: Mycoplasma hominis ATCC 23114
4 reactions and 2 genes.
Reactions are grouped by the subsystem they have in other AGORA2 strains.

reaction | equation | compartment | EC | gene rule | PMID
5-MethyltetrahydrofolateL-homocysteine S-methyltransferase | 5-Methyltetrahydrofolate + L-homocysteine ⇌ H+ + L-methionine + 5,6,7,8-Tetrahydrofolate | cytoplasm | 2.1.1.13 | - | -
Methionine Adenosyltransferase | ATP + H2O + L-methionine → S-Adenosyl-L-methionine + phosphate + Diphosphate | cytoplasm | 2.5.1.6 | g.26459.CDS.536 | -
homocysteine S-methyltransferase | S-Adenosyl-L-methionine + L-homocysteine → S-Adenosyl-L-homocysteine + H+ + L-methionine | cytoplasm | 2.1.1.10 | - | -
S-adenosylhomocysteine nucleosidase reversible | S-Adenosyl-L-homocysteine + H2O ⇌ Adenine + S-Ribosyl-L-homocysteine | cytoplasm | 3.2.2.9 | g.26459.CDS.508 and g.26459.CDS.508 | -

Genes: g.26459.CDS.508, g.26459.CDS.536